P3_H7 (Mvgnu/glyclact): Pyruvate metabolism
Organism: an organism or community that the file does not name
17 reactions and 13 genes.
The model file names no subsystems; reactions are grouped by the subsystem or pathway that their identifiers have in BiGG, VMH, KEGG or MetaCyc, so a group may be only a fragment of its pathway.

- Acetate + ATP <-> Acetyl-adenylate + Diphosphate in the cytosol. AADb, encoded by NDCMDGGI_02106.
- Acetyl-adenylate + CoA <-> Acetyl-CoA + AMP in the cytosol. AADa, encoded by NDCMDGGI_02106.
- Acetate + Succinyl-CoA <-> Acetyl-CoA + Succinate in the cytosol. Succinyl-CoA:acetate CoA transferase (EC 2.8.3.18), no gene assigned. Rhea 35711, 35712; KEGG R10343; MetaNetX MNXR104636.
- Acetate + ATP + CoA -> Acetyl-CoA + AMP + Diphosphate in the cytosol. Acetyl-CoA synthetase (EC 6.2.1.1), encoded by NDCMDGGI_02106. Rhea 23176, 23177; KEGG R00235; MetaNetX MNXR95413.
- L-Lactaldehyde + NAD+ <-> H+ + Methylglyoxal + NADH in the cytosol. Alcohol dehydrogenase (L-lactaldehyde) (EC 1.1.1.21, 1.1.1.6, 1.1.1.78), encoded by NDCMDGGI_02015. KEGG R02531, R10715; MetaNetX MNXR95715.
- Reduced glutathione + Methylglyoxal -> (R)-S-Lactoylglutathione in the cytosol. GLYCS_I, encoded by NDCMDGGI_01241.
- H2O + (R)-S-Lactoylglutathione -> Reduced glutathione + H+ + L-Lactate in the cytosol. GLYCS_II, encoded by NDCMDGGI_00235.
- Reduced glutathione + D-Lactaldehyde + NAD+ <-> H+ + (R)-S-Lactoylglutathione + NADH in the cytosol. D-Lactaldehyde NAD+ oxidoreductase (glutathione-formylating), encoded by NDCMDGGI_02015. KEGG R03082; MetaNetX MNXR101009.
- Acetol cytosol + H+ + NADPH -> (S)-Propane-1,2-diol + NADP+ in the cytosol. Aldose reductase (acetol), no gene assigned. MetaNetX MNXR95789.
- FAD + L-Malate -> FADH2 + Oxaloacetate in the cytosol. (S)-Malate:(acceptor) oxidoreductase (EC 1.1.5.4), encoded by NDCMDGGI_02091. Rhea 31291, 31292; KEGG R01257; MetaNetX MNXR97508.
- H+ + Oxaloacetate -> CO2 + Pyruvate in the cytosol. Oxaloacetate decarboxylase (EC 1.1.1.38, 1.1.1.40, 4.1.1.3), encoded by NDCMDGGI_02458. Rhea 15641, 15642; KEGG R00217; MetaNetX MNXR102097.
- D-3-Amino-isobutanoate + Pyruvate <-> 2-Methyl-3-oxopropanoate + L-Alanine in the cytosol. D3AIBT, no gene assigned.
- D-Lactate + NAD+ <-> H+ + NADH + Pyruvate in the cytosol. D-lactate dehydrogenase (EC 1.1.1.28), encoded by NDCMDGGI_02092 or NDCMDGGI_02773. Rhea 16369, 16370; KEGG R00704; MetaNetX MNXR101037.
- H+ + Pyruvate -> Acetaldehyde + CO2 in the cytosol. Pyruvate decarboxylase (EC 4.1.1.1), encoded by NDCMDGGI_02962. Rhea 45484, 45485; KEGG R00224; MetaNetX MNXR103379.
- Acetaldehyde + H+ + NADH <-> Ethanol + NAD+ in the cytosol. Alcohol dehydrogenase  reverse rxn  acetaldehyde   ethanol (EC 1.1.1.1, 1.1.1.71), encoded by NDCMDGGI_01011 or NDCMDGGI_02015 or NDCMDGGI_02341 or NDCMDGGI_02342. Rhea 25290, 25291; KEGG R00754; MetaNetX MNXR95725.
- Ethanol + NAD+ <-> Acetaldehyde + H+ + NADH in the cytosol. Alcohol dehydrogenase (ethanol) (EC 1.1.1.1, 1.1.1.71), encoded by NDCMDGGI_02015 or NDCMDGGI_02341. Rhea 25290, 25291; KEGG R00754; MetaNetX MNXR95725.
- ATP [cytosol] + H2O [cytosol] + Sodium [cytosol] -> ADP [cytosol] + H+ [cytosol] + Sodium [extracellular space] + Phosphate [cytosol]. Sodium transport out via ABC system (EC 3.6.3.15, 3.6.3.7), encoded by NDCMDGGI_00271. Rhea 14633, 14634; MetaNetX MNXR101802.